Pathway: Lipopolysaccharide biosynthesis - Aeromonas hydrophila J-1
KEGG pathway ahj00540
Organism: Aeromonas hydrophila J-1 (Prokaryotes > Bacteria > other Gammaproteobacteria > Aeromonas)
Derived from the reference map by orthology, which does not show that the pathway is active here.
Class: Metabolism > Glycan biosynthesis and metabolism

KDO2-lipid A biosynthesis, Raetz pathway, LpxL-LpxM type (module M00060, complete in this genome):
Step 1: UDP-N-acetyl-alpha-D-glucosamine => UDP-3-O-(3-hydroxytetradecanoyl)-N-acetylglucosamine. (3R)-3-Hydroxytetradecanoyl-[acyl-carrier protein] + UDP-N-acetyl-alpha-D-glucosamine <=> Acyl-carrier protein + UDP-3-O-(3-hydroxytetradecanoyl)-N-acetylglucosamine (R04567, EC 2.3.1.129). Catalysed by UDP-N-acetylglucosamine acyltransferase: V469_16815.
Step 2: UDP-3-O-(3-hydroxytetradecanoyl)-N-acetylglucosamine => UDP-3-O-(3-hydroxytetradecanoyl)-D-glucosamine. UDP-3-O-(3-hydroxytetradecanoyl)-N-acetylglucosamine + H2O <=> UDP-3-O-(3-hydroxytetradecanoyl)-D-glucosamine + Acetate (R04587, EC 3.5.1.108). Catalysed by UDP-3-O-[3-hydroxymyristoyl] N-acetylglucosamine deacetylase: lpxC (V469_02060).
Step 3: UDP-3-O-(3-hydroxytetradecanoyl)-D-glucosamine => UDP-2,3-bis(3-hydroxytetradecanoyl)glucosamine. UDP-3-O-(3-hydroxytetradecanoyl)-D-glucosamine + (3R)-3-Hydroxytetradecanoyl-[acyl-carrier protein] <=> UDP-2,3-bis(3-hydroxytetradecanoyl)glucosamine + Acyl-carrier protein (R04550, EC 2.3.1.191). Catalysed by UDP-3-O-[3-hydroxymyristoyl] glucosamine N-acyltransferase: lpxD (V469_16825).
Step 4: UDP-2,3-bis(3-hydroxytetradecanoyl)glucosamine => Lipid X. UDP-2,3-bis(3-hydroxytetradecanoyl)glucosamine + H2O <=> UMP + Lipid X (R04549, EC 3.6.1.54). Catalysed by UDP-2,3-diacylglucosamine hydrolase: V469_07980.
Step 5: UDP-2,3-bis(3-hydroxytetradecanoyl)glucosamine + Lipid X => Lipid A disaccharide. UDP-2,3-bis(3-hydroxytetradecanoyl)glucosamine + Lipid X <=> UDP + Lipid A disaccharide (R04606, EC 2.4.1.182). Catalysed by lipid-A-disaccharide synthase: lpxB (V469_16810).
Step 6: Lipid A disaccharide => 2,3,2'3'-Tetrakis(3-hydroxytetradecanoyl)-D-glucosaminyl-1,6-beta-D-glucosamine 1,4'-bisphosphate. ATP + Lipid A disaccharide <=> ADP + 2,3,2'3'-Tetrakis(3-hydroxytetradecanoyl)-D-glucosaminyl-1,6-beta-D-glucosamine 1,4'-bisphosphate (R04657, EC 2.7.1.130). Catalysed by tetraacyldisaccharide 4'-kinase: lpxK (V469_07745).
Step 7: 2,3,2'3'-Tetrakis(3-hydroxytetradecanoyl)-D-glucosaminyl-1,6-beta-D-glucosamine 1,4'-bisphosphate => 3-Deoxy-D-manno-octulosonyl-lipid IV(A). 2,3,2'3'-Tetrakis(3-hydroxytetradecanoyl)-D-glucosaminyl-1,6-beta-D-glucosamine 1,4'-bisphosphate + CMP-3-deoxy-D-manno-octulosonate <=> 3-Deoxy-D-manno-octulosonyl-lipid IV(A) + CMP (R04658, EC 2.4.99.12). Catalysed by 3-deoxy-D-manno-octulosonic-acid transferase: V469_22365.
Step 8: 3-Deoxy-D-manno-octulosonyl-lipid IV(A) => KDO2-lipid IVA. 3-Deoxy-D-manno-octulosonyl-lipid IV(A) + CMP-3-deoxy-D-manno-octulosonate <=> KDO2-lipid IVA + CMP (R05074, EC 2.4.99.13). Catalysed by 3-deoxy-D-manno-octulosonic-acid transferase: V469_22365.
Step 9: KDO2-lipid IVA => Lauroyl-KDO2-lipid IV(A). Dodecanoyl-[acyl-carrier protein] + KDO2-lipid IVA <=> Lauroyl-KDO2-lipid IV(A) + Acyl-carrier protein (R05146, EC 2.3.1.241). Catalysed by Kdo2-lipid IVA lauroyltransferase/acyltransferase: V469_02625.
Step 10: Lauroyl-KDO2-lipid IV(A) => KDO2-lipid A. Tetradecanoyl-[acp] + Lauroyl-KDO2-lipid IV(A) <=> KDO2-lipid A + Acyl-carrier protein (R05075, EC 2.3.1.243). Catalysed by lauroyl-Kdo2-lipid IVA myristoyltransferase: V469_10145, V469_10150.

Further reactions:
1-Dephospho-KDO2-lipid A => 1-PEtN-KDO2-lipid A. Phosphatidylethanolamine + 1-Dephospho-KDO2-lipid A <=> Diacylglycerol + 1-PEtN-KDO2-lipid A (R12202, EC 2.7.8.43). Catalysed by lipid A ethanolaminephosphotransferase: V469_08440, V469_14805.
Undecaprenyl phosphate alpha-L-Ara4N + 2,3,2'3'-Tetrakis(3-hydroxytetradecanoyl)-D-glucosaminyl-1,6-beta-D-glucosamine 1,4'-bisphosphate => Lipid IIA. Undecaprenyl phosphate alpha-L-Ara4N + 2,3,2'3'-Tetrakis(3-hydroxytetradecanoyl)-D-glucosaminyl-1,6-beta-D-glucosamine 1,4'-bisphosphate <=> Lipid IIA + di-trans,poly-cis-Undecaprenyl phosphate (R09773, EC 2.4.2.43). Catalysed by 4-amino-4-deoxy-L-arabinose transferase: arnT (V469_17850).
Undecaprenyl phosphate alpha-L-Ara4N + Lipid IVB => Lipid IIB. Undecaprenyl phosphate alpha-L-Ara4N + Lipid IVB <=> Lipid IIB + di-trans,poly-cis-Undecaprenyl phosphate (R12207, EC 2.4.2.43). Catalysed by 4-amino-4-deoxy-L-arabinose transferase: arnT.
3-Deoxy-D-manno-octulosonyl-lipid IV(A) => 4-O-Phospho-alpha-Kdo-(2->6)-lipid IVA. 3-Deoxy-D-manno-octulosonyl-lipid IV(A) + ATP <=> 4-O-Phospho-alpha-Kdo-(2->6)-lipid IVA + ADP (R09767, EC 2.7.1.166). Catalysed by 3-deoxy-D-manno-octulosonic acid kinase: V469_00215.
(9Z)-Hexadec-9-enoyl-KDO2-lipid IV(A) => Palmitoleoyl-myristoyl-KDO2-lipid A. Tetradecanoyl-[acp] + (9Z)-Hexadec-9-enoyl-KDO2-lipid IV(A) <=> Palmitoleoyl-myristoyl-KDO2-lipid A + Acyl-carrier protein (R12197, EC 2.3.1.243). Catalysed by lauroyl-Kdo2-lipid IVA myristoyltransferase: V469_10145, V469_10150.
Undecaprenyl phosphate alpha-L-Ara4N + KDO2-lipid A => alpha-Kdo-(2->4)-alpha-Kdo-(2->6)-[4-P-L-Ara4N]-lipid A. KDO2-lipid A + Undecaprenyl phosphate alpha-L-Ara4N <=> alpha-Kdo-(2->4)-alpha-Kdo-(2->6)-[4-P-L-Ara4N]-lipid A + di-trans,poly-cis-Undecaprenyl phosphate (R09781, EC 2.4.2.43). Catalysed by 4-amino-4-deoxy-L-arabinose transferase: arnT.
KDO2-lipid A => KDO2-lipid A 1-diphosphate. di-trans,poly-cis-Undecaprenyl diphosphate + KDO2-lipid A <=> di-trans,poly-cis-Undecaprenyl phosphate + KDO2-lipid A 1-diphosphate (R11186, EC 2.7.4.29). Catalysed by Kdo2-lipid A phosphotransferase: V469_03880.
KDO2-lipid A => KDO2-lipid A 1-(2-aminoethyl diphosphate). Phosphatidylethanolamine + KDO2-lipid A <=> Diacylglycerol + KDO2-lipid A 1-(2-aminoethyl diphosphate) (R11555, EC 2.7.8.43). Catalysed by lipid A ethanolaminephosphotransferase: V469_08440, V469_14805.
KDO2-lipid A 1-(2-aminoethyl diphosphate) => KDO2-lipid A 1,4'-bis(2-aminoethyl diphosphate). Phosphatidylethanolamine + KDO2-lipid A 1-(2-aminoethyl diphosphate) <=> Diacylglycerol + KDO2-lipid A 1,4'-bis(2-aminoethyl diphosphate) (R11557, EC 2.7.8.43). Catalysed by lipid A ethanolaminephosphotransferase: V469_08440, V469_14805.
Octadecanoyl-[acyl-carrier protein] + H. pylori KDO2-lipid IVA <=> Stearoyl-KDO2-lipid IVA + Acyl-carrier protein (R12193, EC 2.3.1.-). Catalysed by Kdo2-lipid IVA lauroyltransferase/acyltransferase: V469_02625.
3-Deoxy-D-manno-octulosonyl-lipid IV(A) + CMP-3-deoxy-D-manno-octulosonate <=> Di[3-deoxy-D-manno-octulosonyl]-lipid IV(A) + CMP (R06285, EC 2.4.99.13). Catalysed by 3-deoxy-D-manno-octulosonic-acid transferase: V469_22365.

Other genes on the map:
V469_22370: ADP-heptose--LPS heptosyltransferase [K02843; EC 2.4.99.24]

Modules complete in this genome:
KDO2-lipid A biosynthesis, Raetz pathway, LpxL-LpxM type (M00060)
